One subsystem of AGORA2 Escherichia coli KTE71, a genome-scale metabolic model of Escherichia coli KTE71, version 2.01: 5 reactions and 3 genes.

1. GD1b synthase
   CMP-N-acetyl-beta-neuraminate(2-) + ganglioside GM1 <-> CMP + GD1b + H+  (cytosol)
   Genes: WP_000347240.1 or A1UE_RS19505

2. GD2 synthase
   N-Acetyl-D-galactosaminyl-1,4-beta-N-acetylneuraminyl-2,3-alpha-D- galactosyl-1,4-beta-D-glucosylceramide + CMP-N-acetyl-beta-neuraminate(2-) <-> CMP + GD2 + H+  (cytosol)
   Genes: WP_000347240.1 or A1UE_RS19505

3. GQ1 synthase
   CMP-N-acetyl-beta-neuraminate(2-) + GT1a <-> CMP + GQ1 + H+  (cytosol)
   Genes: WP_000347240.1 or A1UE_RS19505

4. GT1b synthase
   CMP-N-acetyl-beta-neuraminate(2-) + N-acetylneuraminosyl-D-galactosyl-N-acetyl-D-galactosaminyl-(N-acetylneuraminosyl)-D-galactosyl-D-glucosylceramide dianion <-> CMP + GT1b + H+  (cytosol)
   Genes: WP_000347240.1 or A1UE_RS19505

5. Sialidase, Cytosol (Neu2)
   GT1b + H2O -> N-acetylneuraminate + GD1b  (cytosol)
   Genes: WP_000871482.1

Genes: WP_000347240.1, A1UE_RS19505, WP_000871482.1

Subsystem: O-glycan degradation